Galactose Degradation/Leloir Pathway (SMP0428030)

Organism: Bacteroides xylanisolvens SD CC 2a
Category: Metabolite Pathway / Metabolic
Propagated by homology from SMP0000903

Summary:
The degradation of galactose, also known as Leloir pathway, requires 3 main enzymes once Beta-D-galactose has been converted to galactose through an Aldose-1-epimerase. These are: galactokinase , galactose-1-phosphate uridylyltransferase and UDP-glucose 4-epimerase. Beta-D-galactose can be uptaken from the environment through a galactose proton symporter. It can also be produced by lactose degradation involving a lactose permease to uptake lactose from the environment and a beta-galactosidase to turn lactose into Beta-D-galactose. Galactose is degraded through the following process: Beta-D-galactose is introduced into the cytoplasm through a galactose proton symporter, or it can be synthesized from an alpha lactose that is introduced into the cytoplasm through a lactose permease. Alpha lactose interacts with water through a beta-galactosidase resulting in a beta-D-glucose and beta-D-galactose. Beta-D-galactose is isomerized into D-galactose. D-Galactose undergoes phosphorylation through a galactokinase, hence producing galactose 1 phosphate. On the other side of the pathway, a gluose-1-phosphate (product of the interaction of alpha-D-glucose 6-phosphate with a phosphoglucomutase resulting in a alpha-D-glucose-1-phosphate, an isomer of Glucose 1-phosphate, or an isomer of Beta-D-glucose 1-phosphate) interacts with UTP and a hydrogen ion in order to produce a uridine diphosphate glucose. This is followed by the interaction of galactose-1-phosphate with an established amount of uridine diphosphate glucose through a galactose-1-phosphate uridylyltransferase, which in turn output a glucose-1-phosphate and a uridine diphosphate galactose. The glucose -1-phosphate is transformed into a uridine diphosphate glucose through UTP--glucose-1-phosphate uridylyltransferase. The product, uridine diphosphate glucose, can undergo a reversible reaction in which it can be turned into uridine diphosphategalactose through an UDP-glucose 4-epimerase, and so the cycle can keep going as long as more lactose or galactose is imported into the cell.